One subsystem of blankName (saracardoso/Metabolic_Models), a genome-scale metabolic model of Homo sapiens: 53 reactions and 68 genes.

reaction | equation | compartment | EC | gene rule | PMID
MAR05407 | CO2 + H2O -> carbonate | extracellular | 4.2.1.1 | CA12 or CA2 or CA9 or CA14 or CA6 or CA1 or NAE1 or CA3 or CA4 or CA7 or CA5B or CA5A or CA8 or CA13 | 10938543, 11493685, 12713833, 12747791, 14640555, 17259996, 17504134, 17826101, 7011879, 7672338 Closed in the default model.
MAR05409 | carbonate -> H+ + HCO3- | extracellular | - | - | - Closed in the default model.
MAR03955 | CO2 + H2O -> H+ + HCO3- | cytosol | 4.2.1.1 | CA12 or CA2 or CA9 or CA14 or CA6 or CA1 or NAE1 or CA3 or CA4 or CA7 or CA5B or CA5A or CA8 or CA13 | - Closed in the default model.
MAR08749 | H+ + HCO3- -> carbonate | cytosol | - | - | - Closed in the default model.
MAR03984 | 2 H2O2 -> 2 H2O + O2 | peroxisome | 1.11.1.6 | CAT or ABTB2 | 12054464, 1657986
MAR04201 | H2O2 + methanol -> formaldehyde + 2 H2O | cytosol | 1.11.1.6, 1.11.1.7 | PRDX6 or EPX or CAT or PXDN or PXDNL or LPO | 12054464 Closed in the default model.
MAR04202 | methanol + NAD+ -> formaldehyde + H+ + NADH | cytosol | 1.1.1.244 | ADHFE1 or ADH6 or PTGR3 or ADH1A or ADH7 or ADH1B or ADH5 or ADH4 or ADH1C | - Closed in the default model.
MAR05127 | NH4+ -> H+ + NH3 | cytosol | - | - | - Closed in the default model.
MAR05128 | NH4+ -> H+ + NH3 | extracellular | - | - | - Closed in the default model.
MAR05363 | H2O + triphosphate -> H+ + Pi + PPi | cytosol | 3.6.1.25 | - | 11278456
MAR05406 | CO2 + H2O -> carbonate | cytosol | 4.2.1.1 | CA12 or CA2 or CA9 or CA14 or CA6 or CA1 or NAE1 or CA3 or CA4 or CA7 or CA5B or CA5A or CA8 or CA13 | 10938543, 11493685, 12713833, 12747791, 14640555, 17259996, 17504134, 17826101, 7011879, 7672338 Closed in the default model.
MAR07794 | H2O + PPi -> H+ + 2 Pi | nucleus | - | LHPP or PPA2 or PRUNE1 or PPA1 | -
MAR08617 | H2O + triphosphate -> H+ + Pi + PPi | mitochondria | - | - | -
MAR08750 | H+ + HCO3- -> carbonate | mitochondria | - | - | - Closed in the default model.
MAR08751 | CO2 + H2O -> carbonate | mitochondria | 4.2.1.1 | CA5B or CA5A | - Closed in the default model.
MAR08752 | H2O2 + methanol -> formaldehyde + 2 H2O | lysosome | 1.11.1.7, 1.11.1.8, 1.11.2.2 | MPO or TPO or PRDX6 or EPX or LPO | - Closed in the default model.
Thioredoxin (Ubiquinone 10) Reductase (NADPH) | H+ + NADPH + ubiquinone -> NADP+ + ubiquinol | cytosol | 1.8.1.9 | TXNRD1 | 12435734, 8577704, 8999974 Closed in the default model.
Thioredoxin (Ubiquinone 10) Reductase (NADH) | H+ + NADH + ubiquinone -> NAD+ + ubiquinol | cytosol | 1.8.1.9 | TXNRD1 | 12435734, 8577704, 8999974 Closed in the default model.
Steroyl Coenzyme A, Hydrogen-Donor:Oxygen Oxidoreductase Polyunsaturated Fatty Acid Biosynthesis | 2 ferrocytochrome B5 + 2 H+ + O2 + palmitoyl-CoA -> 2 ferricytochrome B5 + 2 H2O + palmitoleoyl-CoA | cytosol | 1.14.19.1 | SCD or SCD5 | 15907797, 17530838, 18286258 Closed in the default model.
Steroyl Coenzyme A, Hydrogen-Donor:Oxygen Oxidoreductase Polyunsaturated Fatty Acid Biosynthesis | 2 ferrocytochrome B5 + 2 H+ + O2 + stearoyl-CoA -> 2 ferricytochrome B5 + 2 H2O + oleoyl-CoA | cytosol | 1.14.19.1 | SCD or SCD5 | 15907797, 17530838, 18286258 Closed in the default model.
2-Amino-4-Hydroxy-6- (Erythro-1, 2, 3-Trihydroxypropyl) Dihydropteridine Triphosphate Phosphohydrolase (Alkaline Optimum) | 3 H2O + 6-[(1S,2R)-1,2-dihydroxy-3-triphosphooxypropyl]-7,8-dihydropterin -> dihydroneopterin + 2 H+ + 3 Pi | extracellular | 3.1.3.1 | ALPL | 1730777 Closed in the default model.
3, 4-Dihydroxymandelaldehyde:NAD+ Oxidoreductase Tyrosine Metabolism | H2O + NAD+ + 3,4-dihydroxymandelaldehyde -> 2 H+ + NADH + 3,4-dihydroxymandelate | mitochondria | 1.2.1.5 | ALDH3B1 or ALDH3A1 or ALDH3B2 or ALDH1A3 | 10424772, 11958479, 3466164 Closed in the default model.
3, 4-Dihydroxymandelaldehyde:NADP+ Oxidoreductase Tyrosine Metabolism | H2O + NADP+ + 3,4-dihydroxymandelaldehyde -> 2 H+ + NADPH + 3,4-dihydroxymandelate | mitochondria | 1.2.1.5 | ALDH3B1 or ALDH3A1 or ALDH3B2 or ALDH1A3 | 11790142, 12604221 Closed in the default model.
3-Methoxy-4-Hydroxyphenylacetaldehyde:NAD+ Oxidoreductase Tyrosine Metabolism | H2O + NAD+ + 3-methoxy-4-hydroxyphenylacetaldehyde -> 2 H+ + NADH + homovanillate | mitochondria | 1.2.1.5 | ALDH3B1 or ALDH3A1 or ALDH3B2 or ALDH1A3 | 17379813, 18621017 Closed in the default model.
3-Methoxy-4-Hydroxyphenylacetaldehyde:NADP+ Oxidoreductase Tyrosine Metabolism | H2O + NADP+ + 3-methoxy-4-hydroxyphenylacetaldehyde -> 2 H+ + NADPH + homovanillate | mitochondria | 1.2.1.5 | ALDH3B1 or ALDH3A1 or ALDH3B2 or ALDH1A3 | 1898068 Closed in the default model.
3-Methoxy-4-Hydroxyphenylglycolaldehyde:NAD+ Oxidoreductase Tyrosine Metabolism | H2O + NAD+ + 3-methoxy-4-hydroxyphenylglycolaldehyde -> 2 H+ + NADH + vanillylmandelate | mitochondria | 1.2.1.5 | ALDH3B1 or ALDH3A1 or ALDH3B2 or ALDH1A3 | 17379813, 18621017 Closed in the default model.
3-Methoxy-4-Hydroxyphenylglycolaldehyde:NADP+ Oxidoreductase Tyrosine Metabolism | H2O + NADP+ + 3-methoxy-4-hydroxyphenylglycolaldehyde -> 2 H+ + NADPH + vanillylmandelate | mitochondria | 1.2.1.5 | ALDH3B1 or ALDH3A1 or ALDH3B2 or ALDH1A3 | 17379813, 18621017 Closed in the default model.
Uroporphyrinogen I Carboxy-Lyase | 4 H+ + uroporphyrinogen I <-> 4 CO2 + coproporphyrinogen I | extracellular | 4.1.1.37 | UROD | 17360334
Sterol O-Acyltransferase | cholesterol + (2E)-hexadecenoyl-CoA -> cholesterol-ester-palmn + CoA | endoplasmic reticulum | 2.3.1.26 | SOAT1 or SOAT2 | 2760547, 7822296, 9242919 Closed in the default model.
Glycerol-3-Phosphate 1-O-Acyltransferase | sn-glycerol-3-phosphate + (2E)-hexadecenoyl-CoA -> 1-acylglycerol-3P-palmn + CoA | cytosol | 2.3.1.15 | GPAT3 or GPAT4 | 12573444, 17170135, 17389595
D-Galactosyl-N-Acetyl-D-Galactosaminyl- (N-Acetylneuraminyl)-D- Galactosyl-D-Glucosylceramide Galactohydrolase | H2O + GM1 -> galactose + GM2 | extracellular | 3.2.1.23 | GLB1 | 12133002, 4475632, 5810070 Closed in the default model.
Acyl-CoA Oxidase | butyryl-CoA + ubiquinone -> crotonyl-CoA + ubiquinol | mitochondria | 1.3.3.6 | ACOX3 or ACOX1 | 17603022, 1774065, 3597357, 6240978, 7876265 Closed in the default model.
Long-Chain-Acyl Coenzyme A Dehydrogenase | gamma-linolenoyl-CoA + 4 H+ + 2 malonyl-CoA + 2 NADPH + 2 O2 -> 4 CO2 + 2 CoA + dihomo-gamma-linolenoyl-CoA + 2 H2O + 2 NADP+ | endoplasmic reticulum | 2.3.1.86 | - | - Closed in the default model.
Dihydrolipoyl Dehydrogenase | H+ + H2O2 + thiocyanate <-> H2O + hypothiocyanite | extracellular | 1.8.1.4 | LPO | 11013238, 9665099
RE0936E | H2O + beta-casomorphin -> isoleucine + beta-casomorphin (1-6) | extracellular | - | ACE2 | 10969042, 11815627 Closed in the default model.
RE0937E | H2O + neocasomorphin -> isoleucine + neocasomorphin (1-5) | extracellular | 3.1.6.2 | ACE2 | 10969042, 11815627 Closed in the default model.
RE0938E | H2O + apelin-13 -> phenylalanine + apelin-(1-12) | extracellular | - | ACE2 | 10969042, 11384769, 11815627 Closed in the default model.
Peroxidase | 3 H2O2 + 2 Cyanosulfurous Acid Anion -> 6 H+ + 2 H2O + 2 sulfite + 2 Cyanate | extracellular | 1.11.1.7 | LPO | 11013238
2',3'-Cyclic-Nucleotide 3'-Phosphodiesterase | H2O + 2,3-cyclic-UMP <-> H+ + 3-UMP | extracellular | 3.1.4.37 | CNP | 12225906
Chymase | 2 H2O + kinetensin -> leucine + phenylalanine + kinetensin 1-7 | extracellular | 3.4.21.39 | CMA1 | 1800960 Closed in the default model.
Carboxypeptidase A | H2O + kinetensin -> leucine + kinetensin 1-8 | extracellular | 3.4.17.1 | CPA1 or CPA2 or CPA5 or CPA6 | 1800960 Closed in the default model.
Carboxypeptidase A | H2O + neuromedin N -> leucine + neuromedin N(1-4) | extracellular | 3.4.17.1 | CPA1 or CPA2 or CPA5 or CPA6 | 1309362 Closed in the default model.
Peptidyl-Dipeptidase A | H2O + N-acetyl-seryl-aspartyl-lysyl-proline -> N-acetyl-seryl-aspartate + lysyl-proline | extracellular | 3.4.15.1 | ACE2 or ACE | 11244003 Closed in the default model.
Peroxidase | chloride + H+ + H2O2 <-> H2O + hypochlorite | extracellular | 1.11.1.7 | LPO | 10753880
Peroxidase | H+ + nitrite + hypochlorite <-> H2O + nitryl-chloride | extracellular | 1.11.1.7 | LPO | 9450756
Beta-Glucuronidase | H2O + gamma-CEHC-glucuronide <-> H+ + glucuronate + gamma-carboxyethyl-hydroxychroman | extracellular | 3.2.1.31 | KL | 10191290
Beta-Glucuronidase | H2O + alpha-CEHC-glucuronide -> H+ + glucuronate + 3-carboxy-alpha-chromanol | extracellular | 3.2.1.31 | KL | 10191290, 10690708, 11087858, 11818531 Closed in the default model.
P-Cresol Sulfate Formation from P-Cresol | PAPS + P-Cresol -> PAP + P-Cresol Sulfate | cytosol | - | SULT1A1 | 19667173, 22306194 Closed in the default model.
Oxaloacetate Decarboxylase | H+ + OAA -> CO2 + pyruvate | cytosol | - | - | - Closed in the default model.
Transport of De-Fuc Form of Pa6, Lysosomal | de-Fuc form of PA6 (wo peptide linkage) [cytosol] -> de-Fuc form of PA6 (wo peptide linkage) [lysosome] | several | - | - | - Closed in the default model.
2-Deoxyuridine 5-Diphosphate:Oxidized-Thioredoxin 2-Oxidoreductase | dADP + H2O + oxidized thioredoxin -> ADP + thioredoxin | mitochondria | 1.17.4.1 | (RRM2B and TXN2 and RRM1 and RRM2) or (RRM2B and TXN and RRM1 and RRM2) | 5553404, 5671058
NADPH:Oxidized-Thioredoxin Oxidoreductase | NADP+ + thioredoxin -> H+ + NADPH + oxidized thioredoxin | mitochondria | 1.8.1.9 | TXNRD2 or TXNRD1 | 5553404, 5671058
2-Deoxyuridine 5-Diphosphate:Oxidized-Thioredoxin 2-Oxidoreductase | dGDP + H2O + oxidized thioredoxin -> GDP + thioredoxin | mitochondria | 1.17.4.1 | (RRM2B and TXN2 and RRM1 and RRM2) or (RRM2B and TXN and RRM1 and RRM2) | 5553404, 5671058

Subsystem: Miscellaneous